inosine-5'-phosphate biosynthesis I in Segatella copri DSM 18205
Subsystem of Generated by homology with MetaCyc database (JunGeng/Microbiota-D3), a genome-scale metabolic model of Segatella copri DSM 18205. It holds 4 reactions and 4 genes.

reaction | equation | compartment | EC | gene rule | PMID
inosine monophosphate cyclohydrolase;IMP cyclohydrolase | IMP + H2O <-> 5-formamido-1-(5-phospho-D-ribosyl)-imidazole-4-carboxamide | system | 3.5.4.10 | LK433_RS13640 [WP_006847876.1] or LK433_RS00245 [WP_006848783.1] | -
phosphoribosylaminoimidazolecarboxamide formyltransferase;AICAR transformylase;aminoimidazole carboxamide ribonucleotide formyltransferase | 5-amino-1-(5-phospho-D-ribosyl)imidazole-4-carboxamide + FORMYL-THF-GLU-N <-> 5-formamido-1-(5-phospho-D-ribosyl)-imidazole-4-carboxamide + H4PteGlun | system | 2.1.2.3 | LK433_RS13640 [WP_006847876.1] or LK433_RS00245 [WP_006848783.1] | -
phosphoribosylaminoimidazole-succinocarboxamide synthase;phosphoribosylamidoimidazole-succinocarboxamide synthetase | ATP + L-aspartate + 5-amino-1-(5-phospho-D-ribosyl)imidazole-4-carboxylate -> ADP + 5'-phosphoribosyl-4-(N-succinocarboxamide)-5-aminoimidazole + H+ + phosphate | system | 6.3.2.6 | LK433_RS06425 [WP_006847238.1] | -
adenylosuccinate lyase;SAICAR lyase;5'-phosphoribosyl-4-(N-succinocarboxamide)-5-aminoimidazole lyase | 5'-phosphoribosyl-4-(N-succinocarboxamide)-5-aminoimidazole <-> 5-amino-1-(5-phospho-D-ribosyl)imidazole-4-carboxamide + fumarate | system | 4.3.2.2 | purB [WP_006848336.1] | -